P. pastoris model iMT1026 v3 (27410/group-assignment-2021-group-8-malonic-acid-in-k-phaffii): Sterol Metabolism
Organism: Komagataella phaffii GS115
53 reactions and 37 genes.

1. episterol ester hydrolase, yeast-specific (extracellular)
   H2O + episterol ester, yeast-specific → H+ + Average fatty acid + episterol  (extracellular space)
   Genes: PAS_chr2-1_0409

2. ergosterol ester hydrolase, yeast-specific (extracellular)
   H2O + ergosterol ester, yeast-specific → H+ + Average fatty acid + Ergosterol  (extracellular space)
   Genes: PAS_chr2-1_0409

3. fecosterol ester hydrolase, yeast-specific (extracellular
   H2O + fecosterol ester, yeast-specific → H+ + Average fatty acid + fecosterol  (extracellular space)
   Genes: PAS_chr2-1_0409

4. lanosterol ester hydrolase, yeast-specific (extracellular)
   H2O + lanosterol ester, yeast-specific → H+ + Average fatty acid + Lanosterol  (extracellular space)
   Genes: PAS_chr2-1_0409

5. zymosterol ester hydrolase, yeast-specific (extracellular)
   H2O + zymosterol ester, yeast-specific → H+ + Average fatty acid + zymosterol  (extracellular space)
   Genes: PAS_chr2-1_0409

6. Hydroxymethylglutaryl CoA synthase, mitochondrial, EC 4.1.3.5
   H+ + CoA + Hydroxymethylglutaryl-CoA ⇌ H2O + Acetyl-CoA + Acetoacetyl-CoA  (mitochondria)
   Genes: PAS_chr2-1_0191

7. mevalonate kinase (ctp), EC 2.7.1.36
   CTP + (R)-Mevalonate → H+ + CDP + (R)-5-Phosphomevalonate  (cytosol)
   Genes: PAS_chr1-3_0187

8. phosphomevalonate kinase, EC 2.7.4.2
   ATP + (R)-5-Phosphomevalonate → ADP + (R)-5-Diphosphomevalonate  (cytosol)
   Genes: PAS_chr2-2_0318

9. diphosphomevalonate decarboxylase, EC 4.1.1.33
   ATP + (R)-5-Diphosphomevalonate → Phosphate + CO2 + ADP + Isopentenyl diphosphate  (cytosol)
   Genes: PAS_chr1-4_0003

10. Farnesyl diphosphate:Isopentenyl diphosphate farnesyl cistransferase, EC 2.5.1.31, 2.5.1.-
   13 Isopentenyl diphosphate + Farnesyl diphosphate → 13 Diphosphate + Dehydrodolichol diphosphate  (cytosol)
   Genes: PAS_chr4_0818 or PAS_chr1-1_0424

11. Dehydrodolichol-PP phosphatase
   H2O + Dehydrodolichol diphosphate → Diphosphate + Dehydrodolichol  (cytosol)
   Genes: PAS_chr3_0198 or PAS_chr1-1_0498

12. Dehydrodolichol saturase
   H+ + NADPH + Dehydrodolichol ⇌ NADP + Dolichol  (cytosol)
   Genes: PAS_chr1-4_0673

13. Coq1, EC 2.5.1.82
   2 Isopentenyl diphosphate + Geranylgeranyl diphosphate → 2 Diphosphate + all-trans-Hexaprenyl diphosphate  (cytosol)
   Genes: PAS_chr3_0291 or PAS_chr4_0819

14. dimethylallyltranstransferase, EC 2.5.1.1
   Isopentenyl diphosphate + Dimethylallyl diphosphate → Diphosphate + Geranyl diphosphate  (cytosol)
   Genes: PAS_chr1-4_0314 or PAS_chr3_1007

15. geranyltranstransferase, EC 2.5.1.10
   Isopentenyl diphosphate + Geranyl diphosphate → Diphosphate + Farnesyl diphosphate  (cytosol)
   Genes: PAS_chr1-4_0314 or PAS_chr3_1007

16. farnesyltranstransferase, EC 2.5.1.29
   Isopentenyl diphosphate + Farnesyl diphosphate → Diphosphate + Geranylgeranyl diphosphate  (cytosol)
   Genes: PAS_chr3_1007

17. Squalene synthase, EC 2.5.1.21
   H+ + NADPH + 2 Farnesyl diphosphate → 2 Diphosphate + NADP + Squalene  (cytosol)
   Genes: PAS_chr3_0317

18. isopentenyl-diphosphate D-isomerase, EC 5.3.3.2
   Isopentenyl diphosphate ⇌ Dimethylallyl diphosphate  (cytosol)
   Genes: PAS_chr1-4_0429

19. mevalonate kinase (gtp), EC 2.7.1.36
   GTP + (R)-Mevalonate → H+ + GDP + (R)-5-Phosphomevalonate  (cytosol)
   Genes: PAS_chr1-3_0187

20. mevalonate kinase (utp), EC 2.7.1.36
   UTP + (R)-Mevalonate → H+ + UDP + (R)-5-Phosphomevalonate  (cytosol)
   Genes: PAS_chr1-3_0187

21. C-s24 sterol reductase, endoplamic reticular, EC 1.3.1.71
   H+ + NADPH + Ergosta-5,7,22,24,(28)-tetraen-3beta-ol → NADP + Ergosterol  (endoplasmic Reticulum)
   Genes: PAS_chr4_0063 or PAS_chr4_0737

22. Hydroxymethylglutaryl CoA reductase, EC 1.1.1.34
   2 NADP + CoA + (R)-Mevalonate ⇌ 2 H+ + 2 NADPH + Hydroxymethylglutaryl-CoA  (cytosol)
   Genes: PAS_chr2-2_0230

23. Hydroxymethylglutaryl CoA synthase, EC 2.3.3.10
   H+ + CoA + Hydroxymethylglutaryl-CoA ⇌ H2O + Acetyl-CoA + Acetoacetyl-CoA  (cytosol)
   Genes: PAS_chr2-1_0191

24. lanosterol synthase, EC 5.4.99.7
   (S)-2,3-Epoxysqualene → Lanosterol  (cytosol)
   Genes: PAS_chr2-1_0391

25. cytochrome P450 lanosterol 14-alpha-demethylase (NAD)
   2 H+ + 3 Oxygen + 3 NADH + Lanosterol → 4 H2O + 3 NAD+ + Formate + 4,4-dimethylcholesta-8,14,24-trienol  (cytosol)
   Genes: PAS_chr3_0957 or PAS_chr4_0953 or PAS_chr4_0737 or PAS_chr4_0149

26. C-14 sterol reductase, EC 1.3.1.70
   H+ + NADPH + 4,4-dimethylcholesta-8,14,24-trienol → NADP + 4,4-dimethylzymosterol  (cytosol)
   Genes: PAS_chr1-1_0411 or PAS_chr4_0063

27. C-4 sterol methyl oxidase (4,4-dimethylzymosterol), EC 1.14.13.72
   2 H+ + 3 Oxygen + 3 NADPH + 4,4-dimethylzymosterol → 4 H2O + 3 NADP + 4alpha-Methylzymosterol-4-carboxylate  (cytosol)
   Genes: PAS_chr3_0053

28. C-3 sterol dehydrogenase (4-methylzymosterol), EC 1.1.1.170
   NAD+ + 4alpha-Methylzymosterol-4-carboxylate → CO2 + NADH + 4-Methylzymosterol intermediate 2  (cytosol)
   Genes: PAS_chr1-4_0604

29. C-3 sterol keto reductase (4-methylzymosterol), EC 1.1.1.270
   H+ + NADPH + 4-Methylzymosterol intermediate 2 → NADP + 4-methylzymosterol  (cytosol)
   Genes: PAS_chr2-1_0628

30. C-4 sterol methyl oxidase (4-methylzymosterol)
   2 H+ + 3 Oxygen + 3 NADPH + 4-methylzymosterol → 4 H2O + 3 NADP + zymosterol intermediate 1 (4alpha-carboxy-5alpha-cholesta-8,24-dien-3beta-ol)  (cytosol)

31. C-3 sterol dehydrogenase (zymosterol), EC 5.3.3.1
   NAD+ + zymosterol intermediate 1 (4alpha-carboxy-5alpha-cholesta-8,24-dien-3beta-ol) → CO2 + NADH + zymosterol intermediate 2  (cytosol)

32. C-3 sterol keto reductase (zymosterol)
   H+ + NADPH + zymosterol intermediate 2 → NADP + zymosterol  (cytosol)

33. S-adenosyl-methionine delta-24-sterol-c-methyltransferase, EC 2.1.1.41
   S-Adenosyl-L-methionine + zymosterol → H+ + S-Adenosyl-L-homocysteine + fecosterol  (cytosol)
   Genes: PAS_chr3_0371

34. C-8 sterol isomerase
   fecosterol → episterol  (cytosol)
   Genes: PAS_chr4_0198

35. C-5 sterol desaturase, EC 1.3.3.-
   H+ + Oxygen + NADPH + episterol → 2 H2O + NADP + ergosta-5,7,24(28)-trienol  (cytosol)
   Genes: PAS_chr1-4_0367

36. C-22 sterol desaturase (NAD)
   H+ + Oxygen + NADH + ergosta-5,7,24(28)-trienol → 2 H2O + NAD+ + Ergosta-5,7,22,24,(28)-tetraen-3beta-ol  (cytosol)
   Genes: PAS_chr4_0953 or PAS_chr3_0507 or PAS_chr4_0737 or PAS_chr4_0149

37. C-22 sterol desaturase (NADP), EC 1.14.14.-
   H+ + Oxygen + NADPH + ergosta-5,7,24(28)-trienol → 2 H2O + NADP + Ergosta-5,7,22,24,(28)-tetraen-3beta-ol  (cytosol)
   Genes: PAS_chr4_0806 or PAS_chr3_0507

38. Acyl-CoA:episterol acyltransferase, yeast-specific, EC 2.3.1.26
   Average acyl-CoA + episterol → CoA + episterol ester, yeast-specific  (cytosol)
   Genes: PAS_chr3_0467

39. episterol ester hydrolase, yeast-specific, EC 3.1.1.13
   H2O + episterol ester, yeast-specific → H+ + Average fatty acid + episterol  (cytosol)
   Genes: PAS_chr3_0252 or PAS_chr2-1_0409

40. Acyl-CoA:fecosterol acyltransferase, yeast-specific, EC 2.3.1.26
   Average acyl-CoA + fecosterol → CoA + fecosterol ester, yeast-specific  (cytosol)
   Genes: PAS_chr3_0467

41. fecosterol ester hydrolase, yeast-specific, EC 3.1.1.13
   H2O + fecosterol ester, yeast-specific → H+ + Average fatty acid + fecosterol  (cytosol)
   Genes: PAS_chr3_0252 or PAS_chr2-1_0409

42. Acyl-CoA:zymosterol acyltransferase, yeast-specific, EC 2.3.1.26
   Average acyl-CoA + zymosterol → CoA + zymosterol ester, yeast-specific  (cytosol)
   Genes: PAS_chr3_0467

43. zymosterol ester hydrolase, yeast-specific, EC 3.1.1.13
   H2O + zymosterol ester, yeast-specific → H+ + Average fatty acid + zymosterol  (cytosol)
   Genes: PAS_chr3_0252 or PAS_chr2-1_0409

44. lanosterol delta24-reductase, EC 1.3.1.72
   H+ + NADPH + Lanosterol ⇌ NADP + 24,25-Dihydrolanosterol  (cytosol)

45. cytochrome P450 lanosterol 14-alpha-demethylase (NADP), EC 1.14.13.70
   2 H+ + 3 Oxygen + 3 NADPH + Lanosterol → 4 H2O + 3 NADP + Formate + 4,4-dimethylcholesta-8,14,24-trienol  (cytosol)
   Genes: PAS_chr3_0957 or PAS_chr1-3_0212 or PAS_chr4_0806

46. Acyl-CoA:lanosterol acyltransferase, yeast-specific, EC 2.3.1.26
   Average acyl-CoA + Lanosterol → CoA + lanosterol ester, yeast-specific  (cytosol)
   Genes: PAS_chr3_0467

47. lanosterol ester hydrolase, yeast-specific, EC 3.1.1.13
   H2O + lanosterol ester, yeast-specific → H+ + Average fatty acid + Lanosterol  (cytosol)
   Genes: PAS_chr3_0252 or PAS_chr2-1_0409

48. mevalonate kinase (atp), EC 2.7.1.36
   ATP + (R)-Mevalonate → H+ + ADP + (R)-5-Phosphomevalonate  (cytosol)
   Genes: PAS_chr1-3_0187

49. Squalene epoxidase, endoplasmic reticular (NAD), EC 1.14.99.7
   H+ + Oxygen + Squalene + NADH → H2O + (S)-2,3-Epoxysqualene + NAD+  (endoplasmic Reticulum)
   Genes: PAS_chr3_0124 or PAS_chr4_0953 or PAS_chr4_0737 or PAS_chr4_0149

50. Squalene epoxidase, endoplasmic reticular (NADP), EC 1.14.99.7
   H+ + Oxygen + Squalene + NADPH → H2O + (S)-2,3-Epoxysqualene + NADP  (endoplasmic Reticulum)
   Genes: PAS_chr4_0806 or PAS_chr3_0124

51. Acyl-CoA:ergosterol acyltransferase, yeast-specific, EC 2.3.1.26
   Average acyl-CoA + Ergosterol → CoA + ergosterol ester, yeast-specific  (cytosol)
   Genes: PAS_chr3_0467

52. ergosterol ester hydrolase, yeast-specific, EC 3.1.1.13
   H2O + ergosterol ester, yeast-specific → H+ + Average fatty acid + Ergosterol  (cytosol)
   Genes: PAS_chr3_0252 or PAS_chr2-1_0409

53. UDP-glucose:ergosterol glucosyltransferase, EC 2.4.1.173
   UDP-glucose + Ergosterol → H+ + UDP + ergosterol 3-beta-D-glucoside  (cytosol)
   Genes: PAS_chr4_0167

Genes: PAS_chr3_0198, PAS_chr1-1_0498, PAS_chr1-4_0673, PAS_chr2-1_0409, PAS_chr2-1_0191, PAS_chr1-3_0187, PAS_chr4_0953, PAS_chr3_0507, PAS_chr4_0737, PAS_chr4_0149, PAS_chr3_0957, PAS_chr4_0818, PAS_chr1-1_0424, PAS_chr3_0291, PAS_chr4_0819, PAS_chr1-1_0411, PAS_chr4_0063, PAS_chr4_0806, PAS_chr1-4_0604, PAS_chr2-1_0628, PAS_chr3_0053, PAS_chr1-4_0367, PAS_chr4_0198, PAS_chr1-4_0314, PAS_chr3_1007, PAS_chr1-4_0003, PAS_chr2-2_0230, PAS_chr1-4_0429, PAS_chr1-3_0212, PAS_chr2-1_0391, PAS_chr2-2_0318, PAS_chr3_0371, PAS_chr3_0124, PAS_chr3_0317, PAS_chr3_0467, PAS_chr3_0252, PAS_chr4_0167